One subsystem of iEC042_1314 (pascalaldo/bigg_models_data), a genome-scale metabolic model of an organism or community that the file does not name: 9 reactions and 8 genes.

1. Aminoacetone:oxygen oxidoreductase(deaminating)(flavin-containing), EC 1.4.3.21, 1.4.3.4, 1.4.3.6
   O2 + Aminoacetone + H2O => Ammonium + Methylglyoxal + Hydrogen peroxide  (cytosol)

2. aldose reductase (methylglyoxal), EC 1.1.1, 1.1.1.-
   Methylglyoxal + Nicotinamide adenine dinucleotide phosphate - reduced + H+ => Nicotinamide adenine dinucleotide phosphate + Acetol  (cytosol)
   Genes: EC042_3301 or EC042_0200 or EC042_1947 or EC042_3292

3. glyoxalase III, EC 4.2.1.130
   Methylglyoxal + H2O => D-Lactate + H+  (cytosol)

4. D-Lactaldehyde:NAD+ 1-oxidoreductase, EC 1.1.1.78, 1.1.1.79
   Nicotinamide adenine dinucleotide - reduced + Methylglyoxal + H+ => Nicotinamide adenine dinucleotide + D-Lactaldehyde  (cytosol)
   Genes: EC042_4321

5. lacaldehyde reductase (R-propane-1,2-diol forming), EC 1.1.1.77
   Nicotinamide adenine dinucleotide - reduced + D-Lactaldehyde + H+ <=> Nicotinamide adenine dinucleotide + (R)-Propane-1,2-diol  (cytosol)

6. L-Lactaldehyde:NADP+ 1-oxidoreductase, EC 1.1.1.283, 1.2.1.49
   Nicotinamide adenine dinucleotide phosphate - reduced + Methylglyoxal + H+ => L-Lactaldehyde + Nicotinamide adenine dinucleotide phosphate  (cytosol)

7. lactoylglutathione lyase, EC 4.4.1.5
   Methylglyoxal + Reduced glutathione => (R)-S-Lactoylglutathione  (cytosol)
   Genes: EC042_1820

8. hydroxyacylglutathione hydrolase, EC 3.1.2.6
   (R)-S-Lactoylglutathione + H2O => D-Lactate + Reduced glutathione + H+  (cytosol)
   Genes: EC042_0205

9. methylglyoxal synthase, EC 4.2.3.3
   Dihydroxyacetone phosphate => Phosphate + Methylglyoxal  (cytosol)
   Genes: EC042_1049

Subsystem: Methylglyoxal Metabolism